One subsystem of BR_RA (itsamit/BovineGut), a genome-scale metabolic model of an organism or community that the file does not name: 4 reactions and 2 genes.
The model file names no subsystems; reactions are grouped by the subsystem or pathway that their identifiers have in BiGG, VMH, KEGG or MetaCyc, so a group may be only a fragment of its pathway.

1. violaxanthin-neoxanthin isomerase (epoxide-opening), EC 5.3.99.9
   Violaxanthin ⇌ Neoxanthin  (c0br)
   Genes: fig|6666666.1104739.peg.888

2. violaxanthin neoxanthin isomerase epoxide opening, EC 5.3.99.9
   9'-cis-Neoxanthin ⇌ 9-cis-Violaxanthin  (c0br)
   Genes: fig|6666666.1104739.peg.888

3. violaxanthin-neoxanthin isomerase (epoxide-opening), EC 5.3.99.9
   Violaxanthin ⇌ Neoxanthin  (c0ra)
   Genes: fig|6666666.1104744.peg.98

4. violaxanthin neoxanthin isomerase epoxide opening, EC 5.3.99.9
   9'-cis-Neoxanthin ⇌ 9-cis-Violaxanthin  (c0ra)
   Genes: fig|6666666.1104744.peg.98

Subsystem: Carotenoid biosynthesis